# Nucleotide excision repair - Geobacillus sp. WCH70
KEGG pathway gwc03420
Organism: Geobacillus sp. WCH70 (Prokaryotes > Bacteria > Bacilli > Geobacillus)
Genes are placed on KEGG's reference pathway by orthology. The organism may not use every step.
Class: Genetic Information Processing > Replication and repair

[Genes]
- GWCH70_0050: transcription-repair coupling factor [K03723; EC 5.6.2.4]
- GWCH70_2991: excinuclease ABC, A subunit [K03701]
- GWCH70_2992: excinuclease ABC, B subunit [K03702]
- GWCH70_2610: excinuclease ABC, C subunit [K03703]
- GWCH70_0270: ATP-dependent DNA helicase PcrA [K03657; EC 5.6.2.4]
- GWCH70_2673: DNA polymerase I [K02335; EC 2.7.7.7]
- GWCH70_0271: DNA ligase, NAD-dependent [K01972; EC 6.5.1.2]
